Pentose phosphate pathway in Alistipes indistinctus YIT 12060
Subsystem of . (ModelSEED/MicrobiomeNotebooks), a genome-scale metabolic model of Alistipes indistinctus YIT 12060. It holds 14 reactions and 12 genes.
The model file names no subsystems; reactions are grouped by the subsystem or pathway that their identifiers have in BiGG, VMH, KEGG or MetaCyc, so a group may be only a fragment of its pathway.

- ATP + D-Ribose → ADP + H+ + ribose-5-phosphate in the cytosol. ATP:D-ribose 5-phosphotransferase (EC 2.7.1.15), encoded by KIHMBJ_07210.
- ribose-5-phosphate ⇌ D-Ribulose5-phosphate in the cytosol. D-ribose-5-phosphate aldose-ketose-isomerase (EC 5.3.1.6), encoded by KIHMBJ_10495.
- D-Ribulose5-phosphate ⇌ D-Xylulose5-phosphate in the cytosol. D-Ribulose-5-phosphate 3-epimerase (EC 5.1.3.1), encoded by KIHMBJ_04965.
- Glyceraldehyde3-phosphate + Sedoheptulose7-phosphate ⇌ ribose-5-phosphate + D-Xylulose5-phosphate in the cytosol. Sedoheptulose-7-phosphate:D-glyceraldehyde-3-phosphate glycolaldehyde transferase (EC 2.2.1.1), encoded by KIHMBJ_11080.
- ATP + ribose-5-phosphate ⇌ AMP + H+ + PRPP in the cytosol. ATP:D-ribose-5-phosphate diphosphotransferase (EC 2.7.6.1), encoded by KIHMBJ_10140.
- ATP + 2-keto-3-deoxygluconate → ADP + H+ + 2-Keto-3-deoxy-6-phosphogluconate in the cytosol. ATP:2-dehydro-3-deoxy-D-gluconate 6-phosphotransferase (EC 2.7.1.178, 2.7.1.45), encoded by KIHMBJ_06860.
- 2-Keto-3-deoxy-6-phosphogluconate → Pyruvate + Glyceraldehyde3-phosphate in the cytosol. 2-dehydro-3-deoxy-D-gluconate-6-phosphate D-glyceraldehyde-3-phosphate-lyase (EC 4.1.2.-, 4.1.2.14), encoded by KIHMBJ_06855.
- 2-keto-3-deoxygluconate ⇌ Pyruvate + D-Glyceraldehyde in the cytosol. 2-dehydro-3-deoxy-D-gluconate D-glyceraldehyde-lyase (pyruvate-forming) (EC 4.1.2.-, 4.1.2.51), encoded by KIHMBJ_06855.
- Glyceraldehyde3-phosphate + Sedoheptulose7-phosphate ⇌ D-fructose-6-phosphate + D-Erythrose4-phosphate in the cytosol. sedoheptulose-7-phosphate:D-glyceraldehyde-3-phosphate glyceronetransferase (EC 2.2.1.2), encoded by KIHMBJ_02045.
- deoxyribose-5-phosphate ⇌ Acetaldehyde + Glyceraldehyde3-phosphate in the cytosol. 2-deoxy-D-ribose-5-phosphate acetaldehyde-lyase (D-glyceraldehyde-3-phosphate-forming) (EC 4.1.2.4), encoded by KIHMBJ_08855.
- H2O + 6-phospho-D-glucono-1-5-lactone → H+ + 6-Phospho-D-gluconate in the cytosol. 6-Phospho-D-glucono-1,5-lactone lactonohydrolase (EC 3.1.1.31), encoded by KIHMBJ_02525 or KIHMBJ_02525.
- NADP + 6-Phospho-D-gluconate → NADPH + CO2 + D-Ribulose5-phosphate in the cytosol. 6-Phospho-D-gluconate:NADP+ 2-oxidoreductase (decarboxylating) (EC 1.1.1.351, 1.1.1.44), encoded by KIHMBJ_02515.
- ADP + H+ + deoxyribose-5-phosphate ⇌ ATP + Thyminose in the cytosol. Deoxyribokinase (EC 2.7.1.15), encoded by KIHMBJ_07210.
- H2O + Gluconolactone → H+ + GLCN in the cytosol. D-Glucono-1,5-lactone lactonohydrolase (EC 3.1.1.17), encoded by KIHMBJ_10785.